Purine metabolism in Bacillus subtilis subsp. subtilis str. 168
Subsystem of Bacillus subtilis subsp. subtilis str. 168_GCF_032681245.1.seed (wupeng1998/PEAR), a genome-scale metabolic model of Bacillus subtilis subsp. subtilis str. 168. It holds 75 reactions and 61 genes.
The model file names no subsystems; reactions are grouped by the subsystem or pathway that their identifiers have in BiGG, VMH, KEGG or MetaCyc, so a group may be only a fragment of its pathway.

- H2O + XTP → PPi + 2 H+ + XMP in the cytosol. XTP pyrophosphohydrolase (EC 3.6.1.-, 3.6.1.19, 3.6.1.66), encoded by WP_010886588.1.
- H2O + ATP + L-Glutamine + XMP → PPi + AMP + L-Glutamate + 3 H+ + GMP in the cytosol. Xanthosine-5'-phosphate:L-glutamine amido-ligase (AMP-forming) (EC 6.3.5.2), encoded by WP_003244399.1 or WP_003244399.1.
- NADPH + 2 H+ + GMP → NADP + NH3 + IMP in the cytosol. inosine-5'-phosphate:NADP+ oxidoreductase (aminating) (EC 1.6.6.8, 1.7.1.7), encoded by WP_003244278.1.
- GTP + L-Aspartate + IMP → Phosphate + GDP + 2 H+ + Adenylosuccinate in the cytosol. IMP:L-aspartate ligase (GDP-forming) (EC 6.3.4.4), encoded by WP_003243325.1.
- Adenylosuccinate ⇌ AMP + Fumarate in the cytosol. N6-(1,2-dicarboxyethyl)AMP AMP-lyase (fumarate-forming) (EC 4.3.2.2), encoded by WP_003233955.1 or WP_003233955.1.
- SAICAR ⇌ H+ + Fumarate + AICAR in the cytosol. 1-(5'-Phosphoribosyl)-5-amino-4-(N-succinocarboxamide)-imidazole AMP-lyase (EC 4.3.2.2), encoded by WP_003233955.1.
- PPi + H+ + AICAR ⇌ PRPP + 5-Amino-4-imidazolecarboxyamide in the cytosol. 1-(5'-Phosphoribosyl)-5-amino-4-imidazolecarboxamide:pyrophosphate phosphoribosyltransferase (EC 2.4.2.7), encoded by WP_003229745.1.
- PRPP + HYXN → PPi + H+ + IMP in the cytosol. IMP:diphosphate phospho-D-ribosyltransferase (EC 2.4.2.8), encoded by WP_003226700.1.
- H2O + IMP → Phosphate + Inosine in the cytosol. Inosine 5'-monophosphate phosphohydrolase (EC 3.1.3.5, 3.1.3.99), encoded by WP_010886443.1.
- Phosphate + Inosine ⇌ HYXN + Ribose 1-phosphate in the cytosol. inosine:phosphate alpha-D-ribosyltransferase (EC 2.4.2.1, 2.4.2.15), encoded by WP_003230447.1 or WP_003231176.1.
- H2O + NAD + HYXN ⇌ NADH + H+ + XAN in the cytosol. hypoxanthine:NAD+ oxidoreductase (EC 1.17.1.4), encoded by WP_003243174.1 or WP_003243276.1 or WP_003228646.1.
- H2O + NAD + XAN → NADH + H+ + Urate in the cytosol. xanthine:NAD+ oxidoreductase (EC 1.1.1.204, 1.17.1.4), encoded by WP_003243174.1 and WP_003243276.1 and WP_003228646.1.
- PRPP + XAN → PPi + H+ + XMP in the cytosol. XMP:pyrophosphate phosphoribosyltransferase (EC 2.4.2.22, 2.4.2.8), encoded by WP_003230744.1.
- H2O + XMP → Phosphate + Xanthosine in the cytosol. Xanthosine 5'-phosphate phosphohydrolase (EC 3.1.3.5), encoded by WP_010886443.1.
- Phosphate + Xanthosine ⇌ XAN + Ribose 1-phosphate in the cytosol. Xanthosine:orthophosphate ribosyltransferase (EC 2.4.2.-, 2.4.2.1), encoded by WP_003230447.1 or WP_003231176.1.
- Phosphate + Guanosine ⇌ Guanine + Ribose 1-phosphate in the cytosol. guanosine:phosphate alpha-D-ribosyltransferase (EC 2.4.2.1, 2.4.2.15), encoded by WP_003230447.1 or WP_003231176.1.
- PRPP + Guanine → PPi + H+ + GMP in the cytosol. GMP:diphosphate 5-phospho-alpha-D-ribosyltransferase (EC 2.4.2.22, 2.4.2.7, 2.4.2.8), encoded by WP_003226700.1.
- H2O + GMP → Phosphate + Guanosine in the cytosol. Guanosine 5'-monophosphate phosphohydrolase (EC 3.1.3.5), encoded by WP_010886443.1.
- ATP + H+ + GMP ⇌ ADP + GDP in the cytosol. ATP:GMP phosphotransferase (EC 2.7.4.8), encoded by WP_003232083.1.
- Phosphate + Deoxyguanosine ⇌ Guanine + deoxyribose-1-phosphate in the cytosol. Deoxyguanosine:orthophosphate ribosyltransferase (EC 2.4.2.1, 2.4.2.4), encoded by WP_003230447.1 or WP_003231176.1.
- H2O + H+ + Guanine → NH3 + XAN in the cytosol. Guanine aminohydrolase (EC 3.5.4.3), encoded by WP_003245084.1.
- Phosphate + Deoxyadenosine ⇌ Adenine + deoxyribose-1-phosphate in the cytosol. Deoxyadenosine:orthophosphate ribosyltransferase (EC 2.4.2.1), encoded by WP_003230447.1 or WP_003231176.1.
- H2O + H+ + Adenine → NH3 + HYXN in the cytosol. Adenine aminohydrolase (EC 3.5.4.2), encoded by WP_003245362.1 or WP_003233929.1.
- Phosphate + Deoxyinosine ⇌ HYXN + deoxyribose-1-phosphate in the cytosol. Deoxyinosine:orthophosphate ribosyltransferase (EC 2.4.2.1, 2.4.2.4), encoded by WP_003230447.1 or WP_003231176.1.
- PRPP + Adenine → PPi + AMP + H+ in the cytosol. AMP:diphosphate phospho-D-ribosyltransferase (EC 2.4.2.7, 2.4.2.8), encoded by WP_003229745.1.
- Phosphate + Adenosine ⇌ Adenine + Ribose 1-phosphate in the cytosol. Adenosine:phosphate alpha-D-ribosyltransferase (EC 2.4.2.1), encoded by WP_003230447.1 or WP_003231176.1.
- H2O + NAD + IMP ⇌ NADH + H+ + XMP in the cytosol. IMP:NAD+ oxidoreductase (EC 1.1.1.205), encoded by WP_003226803.1.
- H2O + IMP ⇌ FAICAR in the cytosol. IMP 1,2-hydrolase (decyclizing) (EC 2.1.2.3, 3.5.4.10), encoded by WP_003244516.1.
- 10-Formyltetrahydrofolate + AICAR ⇌ Tetrahydrofolate + FAICAR in the cytosol. 10-Formyltetrahydrofolate:5'-phosphoribosyl-5-amino-4-imidazolecarboxamide formyltransferase (EC 2.1.2.3), encoded by WP_003244516.1.
- 10-Formyltetrahydrofolate + GAR ⇌ H+ + Tetrahydrofolate + N-Formyl-GAR in the cytosol. 10-Formyltetrahydrofolate:5'-phosphoribosylglycinamide formyltransferase (EC 2.1.2.2), encoded by WP_003244322.1.
- H2O + ATP + L-Glutamine + N-Formyl-GAR → ADP + Phosphate + L-Glutamate + H+ + 5'-Phosphoribosylformylglycinamidine in the cytosol. 5'-Phosphoribosylformylglycinamide:L-glutamine amido-ligase (ADP-forming) (EC 6.3.5.3), encoded by WP_003244429.1 and WP_003243954.1 and WP_003219409.1.
- ATP + 5'-Phosphoribosylformylglycinamidine → ADP + Phosphate + H+ + AIR in the cytosol. 2-(Formamido)-N1-(5-phosphoribosyl)acetamidine cyclo-ligase (ADP-forming) (EC 6.3.3.1), encoded by WP_003242485.1.
- ATP + H2CO3 + AIR → ADP + Phosphate + H+ + 5-phosphoribosyl-5-carboxyaminoimidazole in the cytosol. 5-amino-1-(5-phospho-D-ribosyl)imidazole:carbon-dioxide ligase (ADP-forming) (EC 6.3.4.18), encoded by WP_009966735.1.
- 5-phosphoribosyl-5-carboxyaminoimidazole ⇌ 5'-Phosphoribosyl-4-carboxy-5-aminoimidazole in the cytosol. 5-carboxyamino-1-(5-phospho-D-ribosyl)imidazole carboxymutase (EC 5.4.99.18), encoded by WP_003244134.1.
- ATP + L-Aspartate + 5'-Phosphoribosyl-4-carboxy-5-aminoimidazole → ADP + Phosphate + H+ + SAICAR in the cytosol. 1-(5-Phosphoribosyl)-5-amino-4-carboxyimidazole:L-aspartate ligase (ADP-forming) (EC 6.3.2.6), encoded by WP_003242871.1.
- H2O + L-Glutamine + PRPP → PPi + L-Glutamate + H+ + 5-Phosphoribosylamine in the cytosol. 5-phosphoribosylamine:diphosphate phospho-alpha-D-ribosyltransferase (glutamate-amidating) (EC 2.4.2.14), encoded by WP_003233947.1.
- ATP + Glycine + 5-Phosphoribosylamine → ADP + Phosphate + H+ + GAR in the cytosol. 5-Phospho-D-ribosylamine:glycine ligase (ADP-forming) (EC 6.3.4.13), encoded by WP_003242993.1.
- H2O + Guanosine 3',5'-bis(diphosphate) → PPi + GDP in the cytosol. guanosine-3',5'-bis(diphosphate) 3'-diphosphohydrolase (EC 3.1.7.2), encoded by WP_003229747.1.
- ATP + AMP + H+ ⇌ 2 ADP in the cytosol. ATP:AMP phosphotransferase (EC 2.7.4.3), encoded by WP_004399686.1.
- ATP + GDP ⇌ ADP + GTP in the cytosol. ATP:GDP phosphotransferase (EC 2.7.4.6), encoded by WP_010886554.1.
- H2O + AMP → Phosphate + Adenosine in the cytosol. Adenosine 5'-monophosphate phosphohydrolase (EC 3.1.3.5), encoded by WP_010886443.1.
- ATP + IDP ⇌ ADP + ITP in the cytosol. ATP:IDP phosphotransferase (EC 2.7.4.6), encoded by WP_010886554.1.
- H2O + ITP → PPi + 2 H+ + IMP in the cytosol. Inosine 5'-triphosphate pyrophosphohydrolase (EC 3.6.1.-, 3.6.1.19, 3.6.1.8), encoded by WP_010886588.1.
- H2O + ADPribose → AMP + 2 H+ + ribose-5-phosphate in the cytosol. ADPribose ribophosphohydrolase (EC 3.6.1.-, 3.6.1.13, 3.6.1.21), encoded by WP_004398600.1.
- ADP + trdrd → H2O + dADP + trdox in the cytosol. 2'-Deoxyadenosine 5'-diphosphate:oxidized-thioredoxin 2'-oxidoreductase (EC 1.17.4.1), encoded by WP_003231754.1 and (WP_003231758.1 or WP_004399478.1) and WP_003245700.1.
- ATP + H+ + dAMP ⇌ ADP + dADP in the cytosol. ATP:dAMP phosphotransferase (EC 2.7.4.11, 2.7.4.3), encoded by WP_004399686.1.
- Pyruvate + dATP ⇌ Phosphoenolpyruvate + H+ + dADP in the cytosol. dATP:pyruvate 2-O-phosphotransferase (EC 2.7.1.40), encoded by WP_004398560.1.
- Pyruvate + dGTP ⇌ Phosphoenolpyruvate + H+ + dGDP in the cytosol. dGTP:pyruvate 2-O-phosphotransferase (EC 2.7.1.40), encoded by WP_004398560.1.
- ATP + H+ + dGMP ⇌ ADP + dGDP in the cytosol. ATP:(d)GMP phosphotransferase (EC 2.7.4.12, 2.7.4.8), encoded by WP_003232083.1.
- ATP + dGDP ⇌ ADP + dGTP in the cytosol. ATP:dGDP phosphotransferase (EC 2.7.4.6), encoded by WP_010886554.1.
- H2O + dGTP → PPi + 2 H+ + dGMP in the cytosol. 2'-Deoxyguanosine 5'-triphosphate diphosphohydrolase (EC 3.6.1.-, 3.6.1.19), encoded by WP_003226718.1.
- H2O + dGMP → Phosphate + Deoxyguanosine in the cytosol. 2'-Deoxyguanosine 5'-monophosphate phosphohydrolase (EC 3.1.3.5), encoded by WP_010886443.1.
- ATP + Deoxyguanosine → ADP + H+ + dGMP in the cytosol. ATP:deoxyguanosine 5'-phosphotransferase (EC 2.7.1.113), encoded by WP_003247138.1 and WP_003226792.1.
- ATP + dADP ⇌ ADP + dATP in the cytosol. ATP:dADP phosphotransferase (EC 2.7.4.6), encoded by WP_010886554.1.
- ATP + Sulfate → PPi + APS in the cytosol. ATP:sulfate adenylyltransferase (EC 2.7.7.4), encoded by WP_003233054.1 or WP_003245745.1.
- ATP + APS → ADP + 3-phosphoadenylylsulfate + H+ in the cytosol. ATP:adenylylsulfate 3'-phosphotransferase (EC 2.7.1.25), encoded by WP_003245829.1 or WP_003232097.1.
- Pyruvate + GTP → GDP + Phosphoenolpyruvate + H+ in the cytosol. GTP:pyruvate 2-O-phosphotransferase (EC 2.7.1.40), encoded by WP_004398560.1.
- ATP + GTP → AMP + 2 H+ + Guanosine 5'-triphosphate,3'-diphosphate in the cytosol. ATP:GTP 3'-diphosphotransferase (EC 2.7.6.5), encoded by WP_003244564.1 or WP_003245294.1 or WP_003229747.1.
- ATP → PPi + H+ + cAMP in the cytosol. ATP diphosphate-lyase (cyclizing; 3',5'-cyclic-AMP-forming) (EC 4.6.1.1), encoded by WP_003232924.1.
- H2O + 2 H+ + Urea → CO2 + 2 NH3 in the cytosol. Urea amidohydrolase (EC 3.5.1.5), encoded by WP_003243090.1 and WP_003227726.1 and WP_003227724.1.
- H2O + 2',3'-Cyclic AMP → H+ + 3'-AMP in the cytosol. 2',3'-Cyclic AMP 3'-nucleotidohydrolase (EC 3.1.4.16), encoded by WP_010886443.1.
- H2O + 2',3'-Cyclic GMP → H+ + Gp in the cytosol. 2',3'-Cyclic GMP 3'-nucleotidohydrolase (EC 3.1.4.16), encoded by WP_010886443.1.
- H2O + GTP → Phosphate + GDP + H+ in the cytosol. GTP phosphohydrolase (vesicle-releasing) (EC 3.6.1.15, 3.6.1.5, 3.6.5.1), encoded by WP_003232060.1.
- H2O + GTP → PPi + 2 H+ + GMP in the cytosol. GTP diphosphohydrolase (diphosphate-forming) (EC 3.6.1.19, 3.6.1.8), encoded by WP_003226718.1.
- GDP + trdrd → H2O + dGDP + trdox in the cytosol. 2'-Deoxyguanosine 5'-diphosphate:oxidized-thioredoxin 2'-oxidoreductase (EC 1.17.4.1), encoded by (WP_003231754.1 and (WP_003231758.1 or WP_004399478.1) and WP_003245700.1) or WP_003230920.1 or WP_003228585.1 or WP_003222500.1 or WP_003244013.1.
- H2O + ATP → PPi + AMP + 2 H+ in the cytosol. ATP diphosphohydrolase (diphosphate-forming) (EC 3.6.1.8), encoded by WP_003226718.1.
- H2O + 5-Hydroxyisourate → H+ + 5-Hydroxy-2-oxo-4-ureido-2,5-dihydro-1H-imidazole-5-carboxylate in the cytosol. 5-Hydroxyisourate amidohydrolase (EC 3.5.2.17), encoded by WP_003244132.1.
- H+ + 5-Hydroxy-2-oxo-4-ureido-2,5-dihydro-1H-imidazole-5-carboxylate → CO2 + (S)-(+)-allantoin in the cytosol. 5-hydroxy-2-oxo-4-ureido-2,5-dihydro-1H-imidazole-5-carboxylate carboxy-lyase [(S)-allantoin-forming] (EC 4.1.1.97), encoded by WP_003242600.1.
- H2O + (S)-(+)-allantoin → H+ + Allantoate in the cytosol. (S)(+)-Allantoin amidohydrolase (EC 3.5.2.5), encoded by WP_003243112.1.
- H2O + 2 H+ + Allantoate → CO2 + NH3 + Ureidoglycine in the cytosol. allantoate amidinohydrolase (decarboxylating) (EC 3.5.3.9), encoded by WP_003228640.1.
- H2O + Ureidoglycine ⇌ NH3 + Ureidoglycolate in the cytosol. Ureidoglycine aminohydrolase (EC 3.5.3.-, 3.5.3.26), encoded by WP_003228640.1.
- 5-Hydroxy-2-oxo-4-ureido-2,5-dihydro-1H-imidazole-5-carboxylate → CO2 + (R)-Allantoin in the cytosol. rxn04457, no gene assigned.
- H2O + dITP → PPi + 2 H+ + dIMP in the cytosol. 2'-Deoxyinosine-5'-triphosphate pyrophosphohydrolase (EC 3.6.1.-, 3.6.1.19), encoded by WP_010886588.1.
- ATP + Deoxyadenosine → ADP + H+ + dAMP in the cytosol. ATP:deoxyadenosine 5'-phosphotransferase (EC 2.7.1.76), encoded by WP_003247138.1 and WP_003226792.1.
- H2O + dAMP → Phosphate + Deoxyadenosine in the cytosol. 2'-Deoxyadenosine 5'-monophosphate phosphohydrolase (EC 3.1.3.5), encoded by WP_010886443.1.